iECUMN_1333 (pascalaldo/bigg_models_data): Oxidative Phosphorylation
Organism: an organism or community that the file does not name
47 reactions and 85 genes.
The model file names no subsystems; reactions are grouped by the subsystem or pathway that their identifiers have in BiGG, VMH, KEGG or MetaCyc, so a group may be only a fragment of its pathway.

reaction | equation | compartment | EC | gene rule | PMID
ATP synthase (four protons for one ATP) (periplasm) | ADP [cytosol] + 4 H+ [periplasm] + Phosphate [cytosol] <-> ATP [cytosol] + H2O [cytosol] + 3 H+ [cytosol] | several | 3.6.3.14 | ((ECUMN_4266 and ECUMN_4267 and ECUMN_4268) and (ECUMN_4261 and ECUMN_4262 and ECUMN_4263 and ECUMN_4264 and ECUMN_4265) and ECUMN_4269) or ((ECUMN_4266 and ECUMN_4267 and ECUMN_4268) and (ECUMN_4261 and ECUMN_4262 and ECUMN_4263 and ECUMN_4264 and ECUMN_4265)) | -
gamma-butyrobetainyl-CoA: carnitine CoA transferase | gamma-butyrobetainyl-CoA + L-Carnitine <-> L-Carnitinyl-CoA + gamma-butyrobetaine | cytosol | 2.8.3.21 | ECUMN_0040 | -
carnitine-CoA racemase | L-Carnitinyl-CoA <-> D-carnitinyl-CoA | cytosol | 5.1.1 | ECUMN_0038 | -
crotonobetainyl-CoA: carnitine CoA transferase | L-Carnitine + crotonobetainyl-CoA <-> L-Carnitinyl-CoA + crotonobetaine | cytosol | 2.8.3.21 | ECUMN_0040 | -
Carnityl-CoA dehydratse | L-Carnitinyl-CoA <-> crotonobetainyl-CoA + H2O | cytosol | 4.2.1.149 | ECUMN_0038 | -
Crotonobetaine-CoA Ligase | ATP + Coenzyme A + crotonobetaine -> ADP + crotonobetainyl-CoA + Phosphate | cytosol | - | ECUMN_0039 | -
Carnitine-CoA Ligase | ATP + Coenzyme A + L-Carnitine -> ADP + L-Carnitinyl-CoA + Phosphate | cytosol | - | ECUMN_0039 | -
D-Carnitine-CoA Ligase | ATP + Coenzyme A + D-Carnitine -> ADP + D-carnitinyl-CoA + Phosphate | cytosol | - | ECUMN_0039 | -
cytochrome oxidase bd (ubiquinol-8: 2 protons) (periplasm) | 2 H+ [cytosol] + 0.5 O2 [cytosol] + Ubiquinol-8 [cytosol] -> H2O [cytosol] + 2 H+ [periplasm] + Ubiquinone-8 [cytosol] | several | - | (ECUMN_1168 and ECUMN_1169) or (ECUMN_0821 and ECUMN_0822) | -
cytochrome oxidase bo3 (ubiquinol-8: 4 protons) (periplasm) | 4 H+ [cytosol] + 0.5 O2 [cytosol] + Ubiquinol-8 [cytosol] -> H2O [cytosol] + 4 H+ [periplasm] + Ubiquinone-8 [cytosol] | several | - | ECUMN_0468 and ECUMN_0469 and ECUMN_0470 and ECUMN_0471 | -
formate dehydrogenase (quinone-8) (periplasm) | Formate [periplasm] + 2 H+ [cytosol] + Ubiquinone-8 [cytosol] -> CO2 [periplasm] + H+ [periplasm] + Ubiquinol-8 [cytosol] | several | - | (ECUMN_4422 and ECUMN_4423 and ECUMN_1727) or (ECUMN_1727 and ECUMN_1729 and ECUMN_1730) | -
glycerol-3-phosphate dehydrogenase (ubiquinone-8) | Glycerol 3-phosphate + Ubiquinone-8 -> Dihydroxyacetone phosphate + Ubiquinol-8 | cytosol | - | (ECUMN_2581 and ECUMN_2582 and ECUMN_2583) or ECUMN_3884 | -
Glucose dehydrogenase (ubiquinone-8 as acceptor) (periplasm) | D-Glucose [periplasm] + H2O [periplasm] + Ubiquinone-8 [cytosol] -> D-Gluconate [periplasm] + H+ [periplasm] + Ubiquinol-8 [cytosol] | several | - | ECUMN_0121 or ECUMN_1027 | -
hydrogenase (ubiquinone-8: 2 protons) (periplasm) | H2 [cytosol] + 2 H+ [cytosol] + Ubiquinone-8 [cytosol] -> 2 H+ [periplasm] + Ubiquinol-8 [cytosol] | several | - | (ECUMN_1162 and ECUMN_1163 and ECUMN_1164) or (ECUMN_3478 and ECUMN_3479 and ECUMN_3480 and ECUMN_3481) or (ECUMN_3041 and ECUMN_3042 and ECUMN_2800 and ECUMN_3044 and ECUMN_3045 and ECUMN_3046) | -
D-lactate dehydrogenase | D-Lactate + Ubiquinone-8 -> Pyruvate + Ubiquinol-8 | cytosol | - | ECUMN_2467 | -
pyruvate oxidase | H2O + Pyruvate + Ubiquinone-8 -> Acetate + CO2 + Ubiquinol-8 | cytosol | - | ECUMN_1066 | -
NADH dehydrogenase (ubiquinone-8 & 3 protons) (periplasm) | 4 H+ [cytosol] + Nicotinamide adenine dinucleotide - reduced [cytosol] + Ubiquinone-8 [cytosol] -> 3 H+ [periplasm] + Nicotinamide adenine dinucleotide [cytosol] + Ubiquinol-8 [cytosol] | several | 1.6.5.3 | ECUMN_2615 and ECUMN_2616 and ECUMN_2617 and ECUMN_2618 and ECUMN_2619 and ECUMN_2620 and ECUMN_2621 and ECUMN_2622 and ECUMN_2623 and ECUMN_2624 and ECUMN_2625 and ECUMN_2626 and ECUMN_2627 | -
NADH dehydrogenase (ubiquinone-8 ) | H+ + Nicotinamide adenine dinucleotide - reduced + Ubiquinone-8 -> Nicotinamide adenine dinucleotide + Ubiquinol-8 | cytosol | - | ECUMN_1287 | -
NADPH Quinone Reductase (Ubiquinone-8) | H+ + Nicotinamide adenine dinucleotide phosphate - reduced + Ubiquinone-8 -> Nicotinamide adenine dinucleotide phosphate + Ubiquinol-8 | cytosol | - | ECUMN_3513 | -
NAD transhydrogenase | Nicotinamide adenine dinucleotide + Nicotinamide adenine dinucleotide phosphate - reduced -> Nicotinamide adenine dinucleotide - reduced + Nicotinamide adenine dinucleotide phosphate | cytosol | 1.6.1.1, 1.6.1.2, 1.6.1.3 | ECUMN_4493 or (ECUMN_1890 and ECUMN_1891) | -
Nitrate reductase (Ubiquinol-8) (periplasm) | 2 H+ [cytosol] + Nitrate [cytosol] + Ubiquinol-8 [cytosol] -> H2O [cytosol] + 2 H+ [periplasm] + Nitrite [cytosol] + Ubiquinone-8 [cytosol] | several | - | (ECUMN_1718 and ECUMN_1719 and ECUMN_1524 and ECUMN_1523) or (ECUMN_1523 and ECUMN_1524 and ECUMN_1525 and ECUMN_1526) | -
nitrite Reductase (NADH) | 5 H+ + 3 Nicotinamide adenine dinucleotide - reduced + Nitrite -> 2 H2O + 3 Nicotinamide adenine dinucleotide + Ammonium | cytosol | 1.7.1.15, 1.7.1.4 | ECUMN_3828 and ECUMN_3829 | -
quinol monooxygenase (Ubiquinol-8) | 2 O2 + Ubiquinol-8 -> 2 H+ + 2 Superoxide anion + Ubiquinone-8 | cytosol | - | ECUMN_3514 | -
succinate dehydrogenase (irreversible) | Ubiquinone-8 + Succinate -> Fumarate + Ubiquinol-8 | cytosol | - | ECUMN_0799 and ECUMN_0800 and ECUMN_0801 and ECUMN_0802 | -
NAD(P) transhydrogenase (periplasm) | 2 H+ [periplasm] + Nicotinamide adenine dinucleotide - reduced [cytosol] + Nicotinamide adenine dinucleotide phosphate [cytosol] -> 2 H+ [cytosol] + Nicotinamide adenine dinucleotide [cytosol] + Nicotinamide adenine dinucleotide phosphate - reduced [cytosol] | several | 1.6.1.1 | ECUMN_1890 and ECUMN_1891 | -
thioredoxin reductase (NADPH) | H+ + Nicotinamide adenine dinucleotide phosphate - reduced + Oxidized thioredoxin -> Nicotinamide adenine dinucleotide phosphate + Reduced thioredoxin | cytosol | 1.6.4.5, 1.8.1.9 | (ECUMN_4305 and ECUMN_1083) or (ECUMN_1083 and ECUMN_2908) | -
cytochrome oxidase bd (menaquinol-8: 2 protons) (periplasm) | 2 H+ [cytosol] + Menaquinol 8 [cytosol] + 0.5 O2 [cytosol] -> H2O [cytosol] + 2 H+ [periplasm] + Menaquinone 8 [cytosol] | several | - | ECUMN_1168 and ECUMN_1169 | -
Formate Dehydrogenase (menaquinone-8) (periplasm) | Formate [periplasm] + 2 H+ [cytosol] + Menaquinone 8 [cytosol] -> CO2 [periplasm] + H+ [periplasm] + Menaquinol 8 [cytosol] | several | - | (ECUMN_1727 and ECUMN_1729 and ECUMN_1730) or (ECUMN_4422 and ECUMN_4423 and ECUMN_1727) | -
Dimethyl sulfoxide reductase (Menaquinol 8) | Dimethyl sulfoxide + Menaquinol 8 -> Dimethyl sulfide + H2O + Menaquinone 8 | cytosol | - | ECUMN_1089 and ECUMN_1090 and ECUMN_1091 | -
glycerol-3-phosphate dehydrogenase (menaquinone-8) | Glycerol 3-phosphate + Menaquinone 8 -> Dihydroxyacetone phosphate + Menaquinol 8 | cytosol | - | ECUMN_2581 and ECUMN_2582 and ECUMN_2583 | -
Nitrate reductase (Menaquinol-8) (periplasm) | 2 H+ [cytosol] + Menaquinol 8 [cytosol] + Nitrate [cytosol] -> H2O [cytosol] + 2 H+ [periplasm] + Menaquinone 8 [cytosol] + Nitrite [cytosol] | several | - | (ECUMN_1718 and ECUMN_1719 and ECUMN_1524 and ECUMN_1523) or (ECUMN_1523 and ECUMN_1524 and ECUMN_1525 and ECUMN_1526) | -
Hydrogenase (menaquinone8: 2 protons) (periplasm) | H2 [cytosol] + 2 H+ [cytosol] + Menaquinone 8 [cytosol] -> 2 H+ [periplasm] + Menaquinol 8 [cytosol] | several | - | (ECUMN_1162 and ECUMN_1163 and ECUMN_1164) or (ECUMN_3478 and ECUMN_3479 and ECUMN_3480 and ECUMN_3481) | -
quinol monooxygenase (menaquinol 8) | Menaquinol 8 + 2 O2 -> 2 H+ + Menaquinone 8 + 2 Superoxide anion | cytosol | - | ECUMN_3514 | -
NADH dehydrogenase (menaquinone-8 & 0 protons) | H+ + Menaquinone 8 + Nicotinamide adenine dinucleotide - reduced -> Menaquinol 8 + Nicotinamide adenine dinucleotide | cytosol | - | ECUMN_1287 | -
Trimethylamine N-oxide reductase (menaquinol 8) | H+ + Menaquinol 8 + Trimethylamine N-oxide -> H2O + Menaquinone 8 + trimethylamine | cytosol | - | ECUMN_1089 and ECUMN_1090 and ECUMN_1091 | -
NADH dehydrogenase (menaquinone-8 & 3 protons) (periplasm) | 4 H+ [cytosol] + Menaquinone 8 [cytosol] + Nicotinamide adenine dinucleotide - reduced [cytosol] -> 3 H+ [periplasm] + Menaquinol 8 [cytosol] + Nicotinamide adenine dinucleotide [cytosol] | several | 1.6.5.3 | ECUMN_2615 and ECUMN_2616 and ECUMN_2617 and ECUMN_2618 and ECUMN_2619 and ECUMN_2620 and ECUMN_2621 and ECUMN_2622 and ECUMN_2623 and ECUMN_2624 and ECUMN_2625 and ECUMN_2626 and ECUMN_2627 | -
Trimethylamine N-oxide reductase (menaquinol 8) (periplasm) | H+ [periplasm] + Menaquinol 8 [cytosol] + Trimethylamine N-oxide [periplasm] -> H2O [periplasm] + Menaquinone 8 [cytosol] + trimethylamine [periplasm] | several | - | ECUMN_1178 and ECUMN_1179 | -
NADPH Quinone Reductase (Menaquinone-8) | H+ + Menaquinone 8 + Nicotinamide adenine dinucleotide phosphate - reduced -> Menaquinol 8 + Nicotinamide adenine dinucleotide phosphate | cytosol | - | ECUMN_3513 | -
Dimethyl sulfoxide reductase (Menaquinol 8) (periplasm) | Dimethyl sulfoxide [periplasm] + Menaquinol 8 [cytosol] -> Dimethyl sulfide [periplasm] + H2O [periplasm] + Menaquinone 8 [cytosol] | several | - | - | -
Dimethyl sulfoxide reductase (Demethylmenaquinol 8) | 2-Demethylmenaquinol 8 + Dimethyl sulfoxide -> 2-Demethylmenaquinone 8 + Dimethyl sulfide + H2O | cytosol | - | ECUMN_1089 and ECUMN_1090 and ECUMN_1091 | -
glycerol-3-phosphate dehydrogenase (demethylmenaquinone-8) | 2-Demethylmenaquinone 8 + Glycerol 3-phosphate -> 2-Demethylmenaquinol 8 + Dihydroxyacetone phosphate | cytosol | 1.1.99.5 | ECUMN_2581 and ECUMN_2582 and ECUMN_2583 | -
Trimethylamine N-oxide reductase (demethylmenaquinol 8) | 2-Demethylmenaquinol 8 + H+ + Trimethylamine N-oxide -> 2-Demethylmenaquinone 8 + H2O + trimethylamine | cytosol | - | ECUMN_1089 and ECUMN_1090 and ECUMN_1091 | -
Hydrogenase (Demethylmenaquinone-8: 2 protons) (periplasm) | 2-Demethylmenaquinone 8 [cytosol] + H2 [cytosol] + 2 H+ [cytosol] -> 2-Demethylmenaquinol 8 [cytosol] + 2 H+ [periplasm] | several | 1.18.99.1 | (ECUMN_1162 and ECUMN_1163 and ECUMN_1164) or (ECUMN_3478 and ECUMN_3479 and ECUMN_3480 and ECUMN_3481) | -
Trimethylamine N-oxide reductase (demethylmenaquinol 8) (periplasm) | 2-Demethylmenaquinol 8 [cytosol] + H+ [periplasm] + Trimethylamine N-oxide [periplasm] -> 2-Demethylmenaquinone 8 [cytosol] + H2O [periplasm] + trimethylamine [periplasm] | several | - | ECUMN_1178 and ECUMN_1179 | -
NADH dehydrogenase (demethylmenaquinone-8 & 3 protons) (periplasm) | 2-Demethylmenaquinone 8 [cytosol] + 4 H+ [cytosol] + Nicotinamide adenine dinucleotide - reduced [cytosol] -> 2-Demethylmenaquinol 8 [cytosol] + 3 H+ [periplasm] + Nicotinamide adenine dinucleotide [cytosol] | several | 1.6.5.3 | ECUMN_2615 and ECUMN_2616 and ECUMN_2617 and ECUMN_2618 and ECUMN_2619 and ECUMN_2620 and ECUMN_2621 and ECUMN_2622 and ECUMN_2623 and ECUMN_2624 and ECUMN_2625 and ECUMN_2626 and ECUMN_2627 | -
NADH dehydrogenase (demethylmenaquinone-8 & 0 protons) | 2-Demethylmenaquinone 8 + H+ + Nicotinamide adenine dinucleotide - reduced -> 2-Demethylmenaquinol 8 + Nicotinamide adenine dinucleotide | cytosol | - | ECUMN_1287 | -
NADPH Quinone Reductase (2-Demethylmenaquinone-8) | 2-Demethylmenaquinone 8 + H+ + Nicotinamide adenine dinucleotide phosphate - reduced -> 2-Demethylmenaquinol 8 + Nicotinamide adenine dinucleotide phosphate | cytosol | - | ECUMN_3513 | -